melibiose degradation in Phycisphaera mikurensis
Subsystem of Phycisphaera-mikurensis (paromita98/RECONSTRUCTION-OF-GENOME-SCALE-METABOLIC-MODEL), a genome-scale metabolic model of Phycisphaera mikurensis. It holds 30 reactions and 1 gene.

1. Galactosylglycerol galactohydrolase (rxn00819_c0), EC 3.2.1.22
   H2O + Galactosylglycerol -> Glycerol + Galactose  (cytosol)
   Genes: NC_017080_1_219642_218224

2. 3-O-alpha-D-Galactosyl-1D-myo-inositol galactohydrolase (rxn00890_c0), EC 3.2.1.22
   H2O + Galactinol -> Galactose + L-Inositol  (cytosol)
   Genes: NC_017080_1_219642_218224

3. Epimelibiose galactohydrolase (rxn00977_c0), EC 3.2.1.22
   H2O + Epimelibiose -> Galactose + D-Mannose  (cytosol)
   Genes: NC_017080_1_219642_218224

4. Melibiitol galactohydrolase (rxn02093_c0), EC 3.2.1.22
   H2O + Melibiitol -> Galactose + Sorbitol  (cytosol)
   Genes: NC_017080_1_219642_218224

5. a-galactosidase (stachyose) (rxn02596_c0), EC 3.2.1.22
   H2O + Stachyose -> Galactose + Melitose  (cytosol)
   Genes: NC_017080_1_219642_218224

6. Raffinose galactohydrolase (rxn00818_c0), EC 3.2.1.22
   H2O + Melitose -> Sucrose + Galactose  (cytosol)
   Genes: NC_017080_1_219642_218224

7. Raffinose galactohydrolase (rxn15140_c0), EC 3.2.1.22
   H2O + Melitose -> Sucrose + beta D-Galactose  (cytosol)
   Genes: NC_017080_1_219642_218224

8. Raffinose galactohydrolase (rxn15141_c0), EC 3.2.1.22
   H2O + Melitose -> Sucrose + alpha-D-Galactose  (cytosol)
   Genes: NC_017080_1_219642_218224

9. alpha-galactosidase, putative / melibiase, putative / alpha-D-galactoside galactohydrolase, putative (rxn02822_c0), EC 3.2.1.22
   H2O + Digalactosylceramide <-> Galactose + Cerebroside  (cytosol)
   Genes: NC_017080_1_219642_218224

10. alpha-galactosidase, putative / melibiase, putative / alpha-D-galactoside galactohydrolase, putative (rxn06701_c0), EC 3.2.1.22
   H2O + DGDG <-> Galactose + MGDG  (cytosol)
   Genes: NC_017080_1_219642_218224

11. rxn03838 (rxn03838_c0), EC 3.2.1.22
   H2O + Manninotriose -> Galactose + Melibiose  (cytosol)
   Genes: NC_017080_1_219642_218224

12. melibiose galactohydrolase (rxn00817_c0), EC 3.2.1.22
   H2O + Melibiose -> D-Glucose + Galactose  (cytosol)
   Genes: NC_017080_1_219642_218224

13. alpha-D-galactosidase (rxn15138_c0), EC 3.2.1.22
   H2O + Melibiose -> beta-D-Glucose + alpha-D-Galactose  (cytosol)
   Genes: NC_017080_1_219642_218224

14. melibiose galactohydrolase (rxn15139_c0), EC 3.2.1.22
   H2O + Melibiose -> ALPHA-D-GLUCOSE + alpha-D-Galactose  (cytosol)
   Genes: NC_017080_1_219642_218224

15. Digalactosylceramide galactohydrolase (rxn11587_c0), EC 3.2.1.22
   H2O + Digalactosylceramide -> Galactose + Cerebroside  (cytosol)
   Genes: NC_017080_1_219642_218224

16. Digalactosyl-diacylglycerol galactohydrolase (rxn11609_c0), EC 3.2.1.22
   H2O + DGDG -> Galactose + MGDG  (cytosol)
   Genes: NC_017080_1_219642_218224

17. Galactosylglycerol galactohydrolase (rxn15142_c0), EC 3.2.1.22
   H2O + Galactosylglycerol -> Glycerol + beta D-Galactose  (cytosol)
   Genes: NC_017080_1_219642_218224

18. Galactosylglycerol galactohydrolase (rxn15143_c0), EC 3.2.1.22
   H2O + Galactosylglycerol -> Glycerol + alpha-D-Galactose  (cytosol)
   Genes: NC_017080_1_219642_218224

19. 1-alpha-D-Galactosyl-myo-inositol galactohydrolase (rxn15152_c0), EC 3.2.1.22
   H2O + Galactinol -> L-Inositol + beta D-Galactose  (cytosol)
   Genes: NC_017080_1_219642_218224

20. 1-alpha-D-Galactosyl-myo-inositol galactohydrolase (rxn15153_c0), EC 3.2.1.22
   H2O + Galactinol -> L-Inositol + alpha-D-Galactose  (cytosol)
   Genes: NC_017080_1_219642_218224

21. Epimelibiose galactohydrolase (rxn15179_c0), EC 3.2.1.22
   H2O + Epimelibiose -> alpha-D-Galactose + ALPHA-D-MANNOSE  (cytosol)
   Genes: NC_017080_1_219642_218224

22. Melibiitol galactohydrolase (rxn15379_c0), EC 3.2.1.22
   H2O + Melibiitol -> Sorbitol + beta D-Galactose  (cytosol)
   Genes: NC_017080_1_219642_218224

23. Melibiitol galactohydrolase (rxn15380_c0), EC 3.2.1.22
   H2O + Melibiitol -> Sorbitol + alpha-D-Galactose  (cytosol)
   Genes: NC_017080_1_219642_218224

24. R03634 (rxn15417_c0), EC 3.2.1.22
   H2O + Stachyose -> Melitose + beta D-Galactose  (cytosol)
   Genes: NC_017080_1_219642_218224

25. R03634 (rxn15418_c0), EC 3.2.1.22
   H2O + Stachyose -> Melitose + alpha-D-Galactose  (cytosol)
   Genes: NC_017080_1_219642_218224

26. Digalactosylceramide galactohydrolase (rxn15444_c0), EC 3.2.1.22
   H2O + Digalactosylceramide -> beta D-Galactose + Cerebroside  (cytosol)
   Genes: NC_017080_1_219642_218224

27. Digalactosylceramide galactohydrolase (rxn15445_c0), EC 3.2.1.22
   H2O + Digalactosylceramide -> Cerebroside + alpha-D-Galactose  (cytosol)
   Genes: NC_017080_1_219642_218224

28. Digalactosyl-diacylglycerol galactohydrolase (rxn15468_c0), EC 3.2.1.22
   H2O + 2,3-Di-O-acyl-1-O-(6-O-alpha-D-galactosyl-beta-D-galactosyl)-D- glycerol -> beta D-Galactose + MGDG  (cytosol)
   Genes: NC_017080_1_219642_218224

29. Digalactosyl-diacylglycerol galactohydrolase (rxn15469_c0), EC 3.2.1.22
   H2O + 2,3-Di-O-acyl-1-O-(6-O-alpha-D-galactosyl-beta-D-galactosyl)-D- glycerol -> MGDG + alpha-D-Galactose  (cytosol)
   Genes: NC_017080_1_219642_218224

30. R05549 (rxn15541_c0), EC 3.2.1.22
   H2O + Manninotriose -> Melibiose + alpha-D-Galactose  (cytosol)
   Genes: NC_017080_1_219642_218224